One subsystem of Dorea_longicatena (ChildrenGutMicrobialGEMs), a genome-scale metabolic model of Dorea longicatena: 4 reactions.

1. Acetoacetate:CoA ligase (AMP-forming), EC 6.2.1.16
   H+ + ATP + CoA + Acetoacetate -> PPi + AMP + Acetoacetyl-CoA  (cyrosol)

2. 4-Hydroxybutanoate:NAD+ oxidoreductase, EC 1.1.1.61
   NAD + 4-Hydroxybutanoate <-> H+ + NADH + 4-Oxobutanoate  (cyrosol)

3. Butanoyl-CoA:acetate CoA-transferase, EC 2.8.3.8
   Acetate + Butyryl-CoA <-> Acetyl-CoA + Butyrate  (cyrosol)

4. rxn02527, EC 1.1.1.-
   H+ + NADH + Butanal <-> NAD + n-Butanol  (cyrosol)

Subsystem: Butanoate metabolism